Fructose and mannose metabolism in an organism or community that the file does not name
Subsystem of bin_151 (hariszaf/microbetag), a genome-scale metabolic model of an organism or community that the file does not name. It holds 3 reactions and 2 genes.
The model file names no subsystems; reactions are grouped by the subsystem or pathway that their identifiers have in BiGG, VMH, KEGG or MetaCyc, so a group may be only a fragment of its pathway.

- ATP + D-fructose-1-phosphate => ADP + H+ + D-fructose-1,6-bisphosphate in the cytosol. ATP:D-fructose-1-phosphate 6-phosphotransferase (EC 2.7.1.56), encoded by bin_151.peg.1765.
- D-fructose-1-phosphate <=> D-Glyceraldehyde + Glycerone-phosphate in the cytosol. D-Fructose 1-phosphate D-glyceraldehyde-3-phosphate-lyase (EC 4.1.2.13), encoded by bin_151.peg.153.
- D-mannose-6-phosphate => 6-O-phosphonato-beta-D-fructofuranose in the cytosol. D-mannose-6-phosphate aldose-ketose-isomerase (EC 5.3.1.8), no gene assigned.

Genes: bin_151.peg.1765, bin_151.peg.153